Lysosome - Paenibacillus sp. E222
KEGG pathway pezz04142
Organism: Paenibacillus sp. E222 (Prokaryotes > Bacteria > Bacilli > Paenibacillus)
Derived from the reference map by orthology, which does not show that the pathway is active here.
Class: Cellular Processes > Transport and catabolism

Genes
HW560_29685: formylglycine-generating enzyme family protein [K13444; EC 1.8.3.7]
HW560_06230: glycoside hydrolase family 30 protein [K01201; EC 3.2.1.45]
HW560_23900: glucan endo-1,6-beta-glucosidase [K01201; EC 3.2.1.45]
HW560_24325: glycosyl hydrolase [K01201; EC 3.2.1.45]
HW560_22215: beta-glucuronidase [K01195; EC 3.2.1.31]
HW560_04235: alpha-L-fucosidase [K01206; EC 3.2.1.51]
HW560_04250: alpha-L-fucosidase [K01206; EC 3.2.1.51]
HW560_24300: alpha-L-fucosidase [K01206; EC 3.2.1.51]
HW560_32360: alpha-L-fucosidase [K01206; EC 3.2.1.51]
HW560_19725: glycoside hydrolase family 2 protein [K01192; EC 3.2.1.25]
HW560_25815: glycoside hydrolase family 2 protein [K01192; EC 3.2.1.25]
HW560_27655: glycoside hydrolase family 2 protein [K01192; EC 3.2.1.25]
